One subsystem of AGORA2 Escherichia coli 1357, a genome-scale metabolic model of Escherichia coli 1357, version 2.01: 20 reactions and 14 genes.

1. Amylomaltase (maltotriose), EC 2.4.1.25
   Maltose + maltotriose -> D-glucose + Maltotetraose  (cytosol)
   Genes: ECOK1357_RS06925

2. Maltose phosphorylase, EC 2.4.1.8
   Maltose + hydrogenphosphate <-> beta D-Glucose 1-phosphate + D-glucose  (cytosol)
   Genes: ECOK1357_RS19815 and ECOK1357_RS19815

3. alpha,alpha-Trehalose:orthophosphate beta-D-glucosyltransferase, EC 2.4.1.64
   hydrogenphosphate + Trehalose <-> beta D-Glucose 1-phosphate + D-glucose  (cytosol)
   Genes: ECOK1357_RS19815 and ECOK1357_RS19815

4. Amylomaltase (maltotetraose), EC 2.4.1.25
   Maltose + Maltotetraose -> D-glucose + maltopentaose  (cytosol)
   Genes: ECOK1357_RS06925

5. Amylomaltase (maltopentaose), EC 2.4.1.25
   Maltose + maltopentaose -> D-glucose + Maltohexaose  (cytosol)
   Genes: ECOK1357_RS06925

6. Amylomaltase (maltohexaose), EC 2.4.1.25
   Maltose + Maltohexaose -> D-glucose + maltoheptaose  (cytosol)
   Genes: ECOK1357_RS06925

7. Maltodextrin phosphorylase (maltoheptaose), EC 2.4.1.1
   maltoheptaose + hydrogenphosphate <-> D-Glucose 1-phosphate + Maltohexaose  (cytosol)
   Genes: ECOK1357_RS06920

8. Maltodextrin phosphorylase (maltopentaose), EC 2.4.1.1
   maltopentaose + hydrogenphosphate <-> D-Glucose 1-phosphate + Maltotetraose  (cytosol)
   Genes: ECOK1357_RS06920

9. Maltodextrin phosphorylase (maltohexaose), EC 2.4.1.1
   Maltohexaose + hydrogenphosphate <-> D-Glucose 1-phosphate + maltopentaose  (cytosol)
   Genes: ECOK1357_RS06920

10. 1,4-beta-D-Glucan glucohydrolase, reversible, EC 3.2.1.21
   cellobiose + Water <-> 2 beta D-glucose  (cytosol)
   Genes: ECOK1357_RS12445

11. glycogen synthase (ADPGlc), EC 2.4.1.21
   ADP alpha-D-glucoside(2-) -> ADP + Glycogen + proton  (cytosol)
   Genes: ECOK1357_RS06855

12. glycogen phosphorylase
   Glycogen + hydrogenphosphate -> D-Glucose 1-phosphate  (cytosol)
   Genes: ECOK1357_RS06920 or ECOK1357_RS06860

13. Alpha-Glucosidase, EC 3.2.1.20
   Water + Maltose -> 2 D-glucose  (cytosol)
   Genes: ECOK1357_RS15210

14. maltose-6-phosphate hydrolase, EC 3.2.1.122
   Water + Maltose 6-phosphate -> D-Glucose 6-phosphate + D-glucose  (cytosol)

15. alpha,alpha-trehalose-phosphate synthase (UDP-forming), EC 2.4.1.15
   D-Glucose 6-phosphate + UDPglucose -> proton + alpha,alpha-Trehalose 6-phosphate + UDP  (cytosol)
   Genes: ECOK1357_RS22620

16. trehalose-6-phosphate hydrolase, EC 3.2.1.93
   Water + alpha,alpha-Trehalose 6-phosphate -> D-Glucose 6-phosphate + D-glucose  (cytosol)
   Genes: ECOK1357_RS02870

17. trehalose-phosphatase, EC 3.1.3.12
   Water + alpha,alpha-Trehalose 6-phosphate -> hydrogenphosphate + Trehalose  (cytosol)
   Genes: ECOK1357_RS22625

18. Alpha, Alpha-Trehalase, EC 3.2.1.28
   Water + Trehalose -> 2 D-glucose  (cytosol)
   Genes: ECOK1357_RS19235 or ECOK1357_RS06420

19. maltose O-acetyltransferase, EC 2.3.1.79
   Acetyl-CoA + Maltose <-> Acetyl-maltose + Coenzyme A  (cytosol)
   Genes: ECOK1357_RS15500

20. UDPglucose Pyrophosphohydrolase, EC 3.6.1.45, 3.6.1.8, 3.6.1.9
   Water + UDPglucose -> D-Glucose 1-phosphate + 2 proton + UMP  (cytosol)
   Genes: ECOK1357_RS00200

Genes: ECOK1357_RS06925, ECOK1357_RS12445, ECOK1357_RS06920, ECOK1357_RS06860, ECOK1357_RS06855, ECOK1357_RS15210, ECOK1357_RS15500, ECOK1357_RS19815, ECOK1357_RS02870, ECOK1357_RS22625, ECOK1357_RS22620, ECOK1357_RS19235, ECOK1357_RS06420, ECOK1357_RS00200

Subsystem: Starch and sucrose metabolism